One subsystem of Andres (Talon-Jost/SynCom), a genome-scale metabolic model of an organism or community that the file does not name: 6 reactions and 6 genes.

1. (R)-3-Hydroxytetradecanoly-[acyl-carrier-protein]:UDP-N-acetyl-glucosamine 3-O-(3-hydroxytetradecanoyl)transferase, EC 2.3.1.129
   UDP-N-acetylglucosamine + HMA → UDP-3-O-(beta-hydroxymyristoyl)-N-acetylglucosamine + ACP  (cytosol)
   Genes: gnl_DSMZ_unitig_0_quiver_consensus_1338174_1338947

2. UDP-3-O-[(3R)-3-hydroxymyristoyl]-N-acetylglucosamine amidohydrolase, EC 3.5.1.108
   H2O + UDP-3-O-(beta-hydroxymyristoyl)-N-acetylglucosamine ⇌ Acetate + UDP-3-O-(beta-hydroxymyristoyl)-D-glucosamine  (cytosol)
   Genes: gnl_DSMZ_unitig_0_quiver_consensus_5823687_5822779

3. (3R)-3-hydroxymyristoyl-[acyl-carrier protein]:UDP-3-O-[(3R)-3-hydroxymyristoyl]-alpha-D-glucosamine N-acetyltransferase, EC 2.3.1.191
   UDP-3-O-(beta-hydroxymyristoyl)-D-glucosamine + HMA → H+ + UDP-2,3-bis(3-hydroxytetradecanoyl)glucosamine + ACP  (cytosol)
   Genes: gnl_DSMZ_unitig_0_quiver_consensus_1336572_1337624

4. UDP-2,3-bis[(3R)-3-hydroxymyristoyl]-alpha-D-glucosamine 2,3-bis[(3R)-3-hydroxymyristoyl]-beta-D-glucosaminyl 1-phosphate phosphohydrolase, EC 3.6.1.54
   H2O + UDP-2,3-bis(3-hydroxytetradecanoyl)glucosamine → 2 H+ + UMP + Lipid X  (cytosol)
   Genes: gnl_DSMZ_unitig_0_quiver_consensus_4543994_4544743

5. UDP-2,3-bis(3-hydroxytetradecanoyl)glucosamine:2,3-bis-(3-hydroxytetradecanoyl)-alpha-D-glucosaminyl-1-phosphate 2,3-bis(3-hydroxytetradecanoyl)-glucosaminyltransferase, EC 2.4.1.182
   UDP-2,3-bis(3-hydroxytetradecanoyl)glucosamine + Lipid X ⇌ UDP + Lipid A disaccharide  (cytosol)
   Genes: gnl_DSMZ_unitig_0_quiver_consensus_1338953_1340080

6. ATP:2,3,2',3'-tetrakis(3-hydroxytetradecanoyl)-D-glucosaminyl-beta-D-1,6-glucosaminyl-alpha-phosphate 4-O'-phosphotransferase, EC 2.7.1.130
   ATP + Lipid A disaccharide → H+ + ADP + Lipid IV(A)  (cytosol)
   Genes: gnl_DSMZ_unitig_0_quiver_consensus_1949090_1950067

Genes: gnl_DSMZ_unitig_0_quiver_consensus_4543994_4544743, gnl_DSMZ_unitig_0_quiver_consensus_5823687_5822779, gnl_DSMZ_unitig_0_quiver_consensus_1338953_1340080, gnl_DSMZ_unitig_0_quiver_consensus_1949090_1950067, gnl_DSMZ_unitig_0_quiver_consensus_1336572_1337624, gnl_DSMZ_unitig_0_quiver_consensus_1338174_1338947

Subsystem: lipid IVA biosynthesis (H. pylori)